130 (SBRG/bigg_models): Nitrogen Metabolism
Organism: an organism or community that the file does not name
13 reactions and 16 genes.

1. 4-(2-Aminoethyl)-1,2-benzenediol:oxygen oxidoreductase(deaminating)(flavin-containing) (42A12BOOXpp), EC 1.4.3.21, 1.4.3.4, 1.4.9.2
   Dopamine + O2 + H2O => Ammonium + 3,4-Dihydroxyphenylacetaldehyde + Hydrogen peroxide  (periplasm)
   Genes: ECDH1ME8569_1331

2. Allantoinase (ALLTN), EC 3.5.2.5
   Allantoin + H2O => Allantoate + H+  (cytosol)
   Genes: ECDH1ME8569_0496

3. Cyanate aminohydrolase (CYNTAH), EC 4.2.1.104
   Bicarbonate + 3 H+ + Cyanate => 2 CO2 + Ammonium  (cytosol)
   Genes: ECDH1ME8569_0327

4. NADH:flavorubredoxin oxidoreductase (NHFRBO), EC 1.7.1.14
   H+ + NADH + 2 Nitric oxide => Nitrous oxide + NAD+ + H2O  (cytosol)
   Genes: ECDH1ME8569_2620 and ECDH1ME8569_2621

5. Nitrate reductase (Ubiquinol-8) (NO3R1bpp)
   Nitrate [periplasm] + Ubiquinol-8 [cytosol] => Ubiquinone-8 [cytosol] + H2O [periplasm] + Nitrite [periplasm]
   Genes: (ECDH1ME8569_2138 and ECDH1ME8569_2141) and ECDH1ME8569_2137 and ECDH1ME8569_2140 and ECDH1ME8569_2139

6. Nitrite Reductase (Ubiquinole-8, periplasm) (NTRIR3pp)
   Nitrite [periplasm] + 3 Ubiquinol-8 [cytosol] + 2 H+ [periplasm] => Ammonium [periplasm] + 3 Ubiquinone-8 [cytosol] + 2 H2O [periplasm]
   Genes: ECDH1ME8569_3928 and ECDH1ME8569_3929 and ECDH1ME8569_3930 and ECDH1ME8569_3931

7. Nitrite Reductase (Menaquinole-8, periplasm) (NTRIR4pp)
   Nitrite [periplasm] + 3 Menaquinol 8 [cytosol] + 2 H+ [periplasm] => Ammonium [periplasm] + 3 Menaquinone 8 [cytosol] + 2 H2O [periplasm]
   Genes: ECDH1ME8569_3928 and ECDH1ME8569_3929 and ECDH1ME8569_3930 and ECDH1ME8569_3931

8. Nitrate reductase (Menaquinol-8) (periplasm) (NO3R2bpp), EC 1.7.99.4
   Nitrate [periplasm] + Menaquinol 8 [cytosol] => Nitrite [periplasm] + H2O [periplasm] + Menaquinone 8 [cytosol]
   Genes: (ECDH1ME8569_2138 and ECDH1ME8569_2141) and ECDH1ME8569_2137

9. Nitric oxide dioxygenase (NODOx), EC 1.14.12.17
   2 O2 + 2 Nitric oxide + NADH => H+ + NAD+ + 2 Nitrate  (cytosol)
   Genes: ECDH1ME8569_2479

10. Nitric oxide dioxygenase (NODOy), EC 1.14.12.17
   2 O2 + NADPH + 2 Nitric oxide => H+ + NADP+ + 2 Nitrate  (cytosol)
   Genes: ECDH1ME8569_2479

11. Phenethylamine oxidase (PEAMNOpp), EC 1.4.3.21, 1.4.3.22, 1.4.3.4
   Phenethylamine + O2 + H2O => Ammonium + Hydrogen peroxide + Phenylacetaldehyde  (periplasm)
   Genes: ECDH1ME8569_1331

12. Tyramine:oxygen oxidoreductase(deaminating)(flavin-containing) (periplasm) (TYROXDApp), EC 1.4.3.21, 1.4.3.22, 1.4.3.4
   O2 + Tyramine + H2O => Ammonium + Hydrogen peroxide + 4-Hydroxyphenylacetaldehyde  (periplasm)
   Genes: ECDH1ME8569_1331

13. Ureidoglycolate hydrolase (UGLYCH), EC 3.5.1.116, 3.5.3.19
   (-)-Ureidoglycolate + 2 H+ + H2O => Glyoxylate + CO2 + 2 Ammonium  (cytosol)
   Genes: ECDH1ME8569_0489

Genes: ECDH1ME8569_1331, ECDH1ME8569_0496, ECDH1ME8569_0327, ECDH1ME8569_2620, ECDH1ME8569_2621, ECDH1ME8569_2138, ECDH1ME8569_2141, ECDH1ME8569_2137, ECDH1ME8569_2140, ECDH1ME8569_2139, ECDH1ME8569_2479, ECDH1ME8569_3928, ECDH1ME8569_3929, ECDH1ME8569_3930, ECDH1ME8569_3931, ECDH1ME8569_0489